One subsystem of 1496.5998.PATRIC.KEGGprot.bhi (csbl/cdifficile_diet_interactions), a genome-scale metabolic model of an organism or community that the file does not name: 4 reactions and 4 genes.
The model file names no subsystems; reactions are grouped by the subsystem or pathway that their identifiers have in BiGG, VMH, KEGG or MetaCyc, so a group may be only a fragment of its pathway.
Identifiers like cdf:CD630_04480 are KEGG genes, often of other species, which seem to stand in for this genome's matching genes.

1. Ornithine Racemase, EC 5.1.1.10, 5.1.1.12, 5.1.1.9
   Ornithine <=> D-Ornithine  (cytosol)
   Genes: cdf:CD630_04480

2. D-Ornithine 4,5-aminomutase, EC 5.4.3.5
   D-Ornithine <=> 2,4-Diaminopentanoate  (cytosol)
   Genes: cdf:CD630_04460 or cdf:CD630_04450

3. D-Threo-2,4-Diaminopentanoate:Nadp+ Oxidoreductase(Deaminating), EC 1.4.1.12
   2,4-Diaminopentanoate + H2O + NADP <=> 2-Amino-4-oxopentanoate + NADPH + NH3 + H+  (cytosol)
   Genes: cdf:CD630_04420

4. D-threo-2,4-diaminopentanoate:NAD+ oxidoreductase (deaminating), EC 1.4.1.12
   H2O + NAD + 2,4-Diaminopentanoate <=> NADH + NH3 + H+ + 2-Amino-4-oxopentanoate  (cytosol)
   Genes: cdf:CD630_04420

Subsystem: D-Arginine and D-ornithine metabolism